Beta oxidation of even-chain fatty acids (peroxisomal) in Homo sapiens
Subsystem of blankName (saracardoso/Metabolic_Models), a genome-scale metabolic model of Homo sapiens. It holds 50 reactions and 9 genes.

1. MAR03053
   12,15,18,21-tetracosatetraenoyl-CoA + 11 CoA + 11 H2O + 11 NAD+ + 7 O2 → 12 acetyl-CoA + 11 H+ + 7 H2O2 + 11 NADH  (peroxisome) Closed in the default model.

2. MAR03054
   (9Z,12Z,15Z,18Z,21Z)-tetracosapentaenoyl-CoA + 11 CoA + 11 H2O + 11 NAD+ + 6 O2 → 12 acetyl-CoA + 11 H+ + 6 H2O2 + 11 NADH  (peroxisome) Closed in the default model.

3. MAR03055
   (9Z,12Z,15Z,18Z)-tetracosatetraenoyl-CoA + 11 CoA + 11 H2O + 11 NAD+ + 11 O2 → 12 acetyl-CoA + 3 H+ + 11 H2O2 + 11 NADH  (peroxisome) Closed in the default model.

4. MAR03057, EC 1.3.3.6
   hexacosanoyl-CoA + O2 → (2E)-hexacosenoyl-CoA + H2O2  (peroxisome)
   Genes: ACOX3 or ACOX1
   Evidence: PMID 7876265, 17458872

5. MAR03058, EC 4.2.1.17
   (2E)-hexacosenoyl-CoA + H2O → 3-hydroxyhexacosanoyl-CoA  (peroxisome)
   Genes: HADHA and EHHADH and ECI1 and ECI2
   Evidence: PMID 16385454, 8902629, 9089413

6. MAR03059, EC 1.1.1.35, 1.1.1.211
   3-hydroxyhexacosanoyl-CoA + NAD+ → 3-oxohexacosanoyl-CoA + H+ + NADH  (peroxisome)
   Genes: ACAA1 and EHHADH and HSD17B4
   Evidence: PMID 16385454, 8902629, 9089413

7. MAR03060, EC 2.3.1.16
   3-oxohexacosanoyl-CoA + CoA → acetyl-CoA + tetracosanoyl-CoA  (peroxisome)
   Genes: ACAA1 and MYO5B
   Evidence: PMID 1679347

8. MAR03062, EC 1.3.3.6
   O2 + tetracosanoyl-CoA → (2E)-tetracosenoyl-CoA + H2O2  (peroxisome)
   Genes: ACOX3 or ACOX1

9. MAR03063, EC 4.2.1.17
   (2E)-tetracosenoyl-CoA + H2O → 3-hydroxytetracosanoyl-CoA  (peroxisome)
   Genes: HADHA and EHHADH and ECI1 and ECI2

10. MAR03064, EC 1.1.1.35, 1.1.1.211
   3-hydroxytetracosanoyl-CoA + NAD+ → 3-oxotetracosanoyl-CoA + H+ + NADH  (peroxisome)
   Genes: ACAA1 and EHHADH and HSD17B4

11. MAR03065, EC 2.3.1.16
   3-oxotetracosanoyl-CoA + CoA → acetyl-CoA + docosanoyl-CoA  (peroxisome)
   Genes: ACAA1 and MYO5B

12. MAR03066, EC 1.3.3.6
   docosanoyl-CoA + O2 → (2E)-docosenoyl-CoA + H2O2  (peroxisome)
   Genes: ACOX3 or ACOX1

13. MAR03067, EC 4.2.1.17
   (2E)-docosenoyl-CoA + H2O → 3-hydroxydocosanoyl-CoA  (peroxisome)
   Genes: HADHA and EHHADH and ECI1 and ECI2

14. MAR03068, EC 1.1.1.35, 1.1.1.211
   3-hydroxydocosanoyl-CoA + NAD+ → 3-oxodocosanoyl-CoA + H+ + NADH  (peroxisome)
   Genes: ACAA1 and EHHADH and HSD17B4

15. MAR03069, EC 2.3.1.16
   3-oxodocosanoyl-CoA + CoA → acetyl-CoA + eicosanoyl-CoA  (peroxisome)
   Genes: ACAA1 and MYO5B

16. MAR03070, EC 1.3.3.6
   eicosanoyl-CoA + O2 → (2E)-eicosenoyl-CoA + H2O2  (peroxisome)
   Genes: ACOX3 or ACOX1

17. MAR03071, EC 4.2.1.17
   (2E)-eicosenoyl-CoA + H2O → 3-hydroxyeicosanoyl-CoA  (peroxisome)
   Genes: HADHA and EHHADH and ECI1 and ECI2

18. MAR03072, EC 1.1.1.35, 1.1.1.211
   3-hydroxyeicosanoyl-CoA + NAD+ → 3-oxoeicosanoyl-CoA + H+ + NADH  (peroxisome)
   Genes: ACAA1 and EHHADH and HSD17B4

19. MAR03073, EC 2.3.1.16
   3-oxoeicosanoyl-CoA + CoA → acetyl-CoA + stearoyl-CoA  (peroxisome)
   Genes: ACAA1 and MYO5B

20. MAR03074, EC 1.3.3.6
   O2 + stearoyl-CoA → (2E)-octadecenoyl-CoA + H2O2  (peroxisome)
   Genes: ACOX3 or ACOX1

21. MAR03075, EC 4.2.1.17
   (2E)-octadecenoyl-CoA + H2O → 3-hydroxyoctadecanoyl-CoA  (peroxisome)
   Genes: HADHA and EHHADH and ECI1 and ECI2

22. MAR03076, EC 1.1.1.35, 1.1.1.211
   3-hydroxyoctadecanoyl-CoA + NAD+ → 3-oxooctadecanoyl-CoA + H+ + NADH  (peroxisome)
   Genes: ACAA1 and EHHADH and HSD17B4

23. MAR03077, EC 2.3.1.16
   3-oxooctadecanoyl-CoA + CoA → acetyl-CoA + palmitoyl-CoA  (peroxisome)
   Genes: ACAA1 and MYO5B

24. MAR03078, EC 1.3.3.6
   O2 + palmitoyl-CoA → (2E)-hexadecenoyl-CoA + H2O2  (peroxisome)
   Genes: ACOX3 or ACOX1
   Evidence: PMID 17603022, 6240978, 7876265

25. MAR03079, EC 4.2.1.17
   (2E)-hexadecenoyl-CoA + H2O → (S)-3-hydroxyhexadecanoyl-CoA  (peroxisome)
   Genes: HADHA and EHHADH and ECI1 and ECI2
   Evidence: PMID 8012501, 8188243

26. MAR03080, EC 1.1.1.35, 1.1.1.211
   (S)-3-hydroxyhexadecanoyl-CoA + NAD+ → 3-oxopalmitoyl-CoA + H+ + NADH  (peroxisome)
   Genes: ACAA1 and EHHADH and HSD17B4
   Evidence: PMID 10231530, 10329704, 1550553, 1651711, 7150615, 8188243, 8687463, 9553139

27. MAR03081, EC 2.3.1.16
   3-oxopalmitoyl-CoA + CoA → acetyl-CoA + myristoyl-CoA  (peroxisome)
   Genes: ACAA1 and MYO5B
   Evidence: PMID 10706581, 1121274, 1679347, 3194209, 6378901, 8241273

28. MAR03082, EC 1.3.3.6
   myristoyl-CoA + O2 → (2E)-tetradecenoyl-CoA + H2O2  (peroxisome)
   Genes: ACOX3 or ACOX1
   Evidence: PMID 17603022, 6240978, 7876265

29. MAR03083, EC 4.2.1.17
   (2E)-tetradecenoyl-CoA + H2O → (S)-3-hydroxytetradecanoyl-CoA  (peroxisome)
   Genes: HADHA and EHHADH and ECI1 and ECI2
   Evidence: PMID 8012501, 8188243

30. MAR03084, EC 1.1.1.35, 1.1.1.211
   (S)-3-hydroxytetradecanoyl-CoA + NAD+ → 3-oxotetradecanoyl-CoA + H+ + NADH  (peroxisome)
   Genes: ACAA1 and EHHADH and HSD17B4
   Evidence: PMID 10231530, 10329704, 1550553, 1651711, 7150615, 8188243, 8687463, 9553139

31. MAR03085, EC 2.3.1.16
   3-oxotetradecanoyl-CoA + CoA → acetyl-CoA + lauroyl-CoA  (peroxisome)
   Genes: ACAA1 and MYO5B
   Evidence: PMID 1121274, 1679347, 3194209, 6378901, 8241273

32. MAR03086, EC 1.3.3.6
   lauroyl-CoA + O2 → (2E)-dodecenoyl-CoA + H2O2  (peroxisome)
   Genes: ACOX3 or ACOX1
   Evidence: PMID 17603022, 6240978, 7876265

33. MAR03087, EC 4.2.1.17
   (2E)-dodecenoyl-CoA + H2O → (S)-3-hydroxydodecanoyl-CoA  (peroxisome)
   Genes: HADHA and EHHADH and ECI1 and ECI2
   Evidence: PMID 8012501, 8188243

34. MAR03088, EC 1.1.1.35, 1.1.1.211
   (S)-3-hydroxydodecanoyl-CoA + NAD+ → 3-oxododecanoyl-CoA + H+ + NADH  (peroxisome)
   Genes: ACAA1 and EHHADH and HSD17B4
   Evidence: PMID 10231530, 10329704, 1550553, 1651711, 7150615, 8188243, 8687463, 9553139

35. MAR03089, EC 2.3.1.16
   3-oxododecanoyl-CoA + CoA → acetyl-CoA + decanoyl-CoA  (peroxisome)
   Genes: ACAA1 and MYO5B
   Evidence: PMID 1121274, 1679347, 3194209, 6378901, 8241273

36. MAR03090, EC 1.3.3.6
   decanoyl-CoA + O2 → (2E)-decenoyl-CoA + H2O2  (peroxisome)
   Genes: ACOX3 or ACOX1
   Evidence: PMID 17603022, 6240978, 7876265

37. MAR03091, EC 4.2.1.17
   (2E)-decenoyl-CoA + H2O → (S)-hydroxydecanoyl-CoA  (peroxisome)
   Genes: HADHA and EHHADH and ECI1 and ECI2
   Evidence: PMID 8012501, 8188243

38. MAR03092, EC 1.1.1.35, 1.1.1.211
   (S)-hydroxydecanoyl-CoA + NAD+ → 3-oxodecanoyl-CoA + H+ + NADH  (peroxisome)
   Genes: ACAA1 and EHHADH and HSD17B4
   Evidence: PMID 10231530, 10329704, 1550553, 1651711, 7150615, 8188243, 8687463, 9553139

39. MAR03093, EC 2.3.1.16
   3-oxodecanoyl-CoA + CoA → acetyl-CoA + octanoyl-CoA  (peroxisome)
   Genes: ACAA1 and MYO5B
   Evidence: PMID 1121274, 1679347, 3194209, 6378901, 8241273

40. MAR03094, EC 1.3.3.6
   O2 + octanoyl-CoA → (2E)-octenoyl-CoA + H2O2  (peroxisome)
   Genes: ACOX3 or ACOX1
   Evidence: PMID 13295225, 3597357

41. MAR03095, EC 4.2.1.17
   (2E)-octenoyl-CoA + H2O → (S)-hydroxyoctanoyl-CoA  (peroxisome)
   Genes: HADHA and EHHADH and ECI1 and ECI2
   Evidence: PMID 8012501, 8188243, 13295248

42. MAR03096, EC 1.1.1.35, 1.1.1.211
   (S)-hydroxyoctanoyl-CoA + NAD+ → 3-oxooctanoyl-CoA + H+ + NADH  (peroxisome)
   Genes: ACAA1 and EHHADH and HSD17B4
   Evidence: PMID 10231530, 10329704, 1550553, 1651711, 7150615, 8188243, 8687463, 9553139, 8687463

43. MAR03097, EC 2.3.1.16
   3-oxooctanoyl-CoA + CoA → acetyl-CoA + hexanoyl-CoA  (peroxisome)
   Genes: ACAA1 and MYO5B
   Evidence: PMID 1121274, 1679347, 3194209, 6378901, 8241273, 1550553

44. MAR03098, EC 1.3.3.6
   hexanoyl-CoA + O2 → (2E)-hexenoyl-CoA + H2O2  (peroxisome)
   Genes: ACOX3 or ACOX1
   Evidence: PMID 13295225, 3597357

45. MAR03099, EC 4.2.1.17
   (2E)-hexenoyl-CoA + H2O → (S)-hydroxyhexanoyl-CoA  (peroxisome)
   Genes: HADHA and EHHADH and ECI1 and ECI2
   Evidence: PMID 8012501, 8188243

46. MAR03100, EC 1.1.1.35, 1.1.1.211
   (S)-hydroxyhexanoyl-CoA + NAD+ → 3-oxohexanoyl-CoA + H+ + NADH  (peroxisome)
   Genes: ACAA1 and EHHADH and HSD17B4
   Evidence: PMID 10231530, 10329704, 1550553, 1651711, 7150615, 8188243, 8687463, 9553139, 8687463

47. MAR03101, EC 2.3.1.16
   3-oxohexanoyl-CoA + CoA → acetyl-CoA + butyryl-CoA  (peroxisome)
   Genes: ACAA1 and MYO5B
   Evidence: PMID 10806397, 1121274, 1679347, 1735445, 1979337, 2048733, 3194209, 6378901, 8241273, 1550553

48. MAR03102, EC 1.3.3.6
   butyryl-CoA + O2 → crotonyl-CoA + H2O2  (peroxisome)
   Genes: ACOX3 or ACOX1
   Evidence: PMID 13295225, 3597357

49. MAR03103, EC 4.2.1.17
   crotonyl-CoA + H2O → (S)-3-hydroxybutyryl-CoA  (peroxisome)
   Genes: HADHA and EHHADH and ECI1 and ECI2
   Evidence: PMID 1735445, 8012501, 8188243, 13295248

50. MAR03104, EC 1.1.1.35, 1.1.1.211
   (S)-3-hydroxybutyryl-CoA + NAD+ → acetoacetyl-CoA + H+ + NADH  (peroxisome)
   Genes: ACAA1 and EHHADH and HSD17B4
   Evidence: PMID 10231530, 10329704, 1651711, 1735445, 6773478, 7150615, 8188243, 8687463, 9553139, 8687463, 10231530